Transport, Vacuolar in Sphingopyxis macrogoltabida
Subsystem of KBase model GCF_001314325.1, a genome-scale metabolic model of Sphingopyxis macrogoltabida. It holds 3 reactions and 2 genes.
The model file names no subsystems; reactions are grouped by the subsystem or pathway that their identifiers have in BiGG, VMH, KEGG or MetaCyc, so a group may be only a fragment of its pathway.

1. H2Ot5
   H2O [cytosol] → H2O [extracellular space]

2. GLUt2
   L-Glutamate [extracellular space] + H+ [extracellular space] ⇌ L-Glutamate [cytosol] + H+ [cytosol]
   Genes: LH19_RS00390

3. L-lysine transport out via proton antiport reversible
   L-Lysine [cytosol] + H+ [extracellular space] ⇌ L-Lysine [extracellular space] + H+ [cytosol]
   Genes: LH19_RS09650